Pathway: Metabolic pathways - Serratia sp. UGAL515B_01 (part 4 of 5)
KEGG pathway seru01100
Organism: Serratia sp. UGAL515B_01 (Prokaryotes > Bacteria > Enterobacteria > Serratia)
Genes are placed on KEGG's reference pathway by orthology. The organism may not use every step.
Only part of this genome's gene assignments is listed here.

Further reactions:
* S-Adenosyl-L-homocysteine <=> S-Ribosyl-L-homocysteine. S-Adenosyl-L-homocysteine + H2O <=> S-Ribosyl-L-homocysteine + Adenine (R00194, EC 3.2.2.9). Catalysed by adenosylhomocysteine nucleosidase: mtnN.
* 7,8-Dihydroneopterin 3'-triphosphate <=> 6-Pyruvoyltetrahydropterin. 7,8-Dihydroneopterin 3'-triphosphate <=> 6-Pyruvoyltetrahydropterin + Triphosphate (R04286, EC 4.2.3.12). Catalysed by 6-pyruvoyltetrahydropterin/6-carboxytetrahydropterin synthase: queD.
* (2S)-3-Sulfolactaldehyde <=> (S)-3-Sulfolactate. (2S)-3-Sulfolactaldehyde + NADP+ + H2O <=> (S)-3-Sulfolactate + NADPH + H+ (R11678, EC 1.2.1.97). Catalysed by 3-sulfolactaldehyde dehydrogenase: OK023_03345.
* Chorismate <=> Anthranilate. Chorismate + Ammonia <=> Anthranilate + Pyruvate + H2O (R00985, EC 4.1.3.27). Catalysed by anthranilate synthase component I: OK023_08845.
* Chorismate <=> Anthranilate. Chorismate + L-Glutamine <=> Anthranilate + Pyruvate + L-Glutamate (R00986, EC 4.1.3.27). Catalysed by anthranilate synthase component I: OK023_08845.
* Indoleglycerol phosphate <=> L-Tryptophan. L-Serine + Indoleglycerol phosphate <=> L-Tryptophan + D-Glyceraldehyde 3-phosphate + H2O (R02722, EC 4.2.1.20). Catalysed by tryptophan synthase alpha chain: trpA.
* (2R)-3-Sulfolactate <=> 3-Sulfopyruvate. (2R)-3-Sulfolactate + NAD+ <=> 3-Sulfopyruvate + NADH + H+ (R07136, EC 1.1.1.37). Catalysed by malate dehydrogenase: mdh.
* D-Glucuronate <=> D-Fructuronate (R01482, EC 5.3.1.12). Catalysed by glucuronate isomerase: uxaC (OK023_15075).
* Iminoaspartate <=> Quinolinate. Quinolinate + 2 H2O + Orthophosphate <=> Iminoaspartate + Glycerone phosphate (R04292, EC 2.5.1.72). Catalysed by quinolinate synthase: nadA (OK023_12330).
* Pantothenate <=> D-4'-Phosphopantothenate. ATP + Pantothenate <=> ADP + D-4'-Phosphopantothenate (R03018, EC 2.7.1.33). Catalysed by type I pantothenate kinase: coaA (OK023_00310).
* Reduced FMN <=> FMN. Reduced FMN + NAD+ <=> FMN + NADH + H+ (R05705, EC 1.5.1.41). Catalysed by NAD(P)H-flavin reductase: fre (OK023_19030).
* Ascorbate <=> L-Ascorbate 6-phosphate. Protein N(pi)-phospho-L-histidine + Ascorbate <=> Protein histidine + L-Ascorbate 6-phosphate (R07671, EC 2.7.1.194). Catalysed by ascorbate PTS system EIIC component: ulaA (OK023_16500).
* D-Galacturonate <=> D-Tagaturonate (R01983, EC 5.3.1.12). Catalysed by glucuronate isomerase: uxaC.
* 8-Amino-7-(carboxyamino)nonanoate <=> Dethiobiotin. 8-Amino-7-(carboxyamino)nonanoate + ATP <=> Dethiobiotin + ADP + Orthophosphate (R12934, EC 6.3.3.3). Catalysed by dethiobiotin synthetase: bioD.
* dTDP-glucose <=> dTDP-4-oxo-6-deoxy-D-glucose. dTDP-glucose <=> dTDP-4-oxo-6-deoxy-D-glucose + H2O (R06513, EC 4.2.1.46). Catalysed by dTDP-glucose 4,6-dehydratase: rffG (OK023_18360).
* Decaprenol phosphate + UDP-N-acetyl-D-glucosamine <=> GlcNAc-pyrophosphoryldecaprenol. UDP-N-acetyl-D-glucosamine + Decaprenol phosphate <=> UMP + GlcNAc-pyrophosphoryldecaprenol (R12075, EC 2.7.8.35). Catalysed by UDP-GlcNAc:undecaprenyl-phosphate/decaprenyl-phosphate GlcNAc-1-phosphate transferase: wecA (OK023_18340).
* GDP <=> GTP. ATP + GDP <=> ADP + GTP (R00330, EC 2.7.4.6). Catalysed by nucleoside-diphosphate kinase: ndk.
* 1D-myo-Inositol 3-phosphate <=> myo-Inositol. 1D-myo-Inositol 3-phosphate + H2O <=> myo-Inositol + Orthophosphate (R01187, EC 3.1.3.25). Catalysed by myo-inositol-1(or 4)-monophosphatase: suhB (OK023_11460).
* (R)-2-Methylmalate <=> 2-Methylmaleate. (R)-2-Methylmalate <=> 2-Methylmaleate + H2O (R03896, EC 4.2.1.35). Catalysed by 3-isopropylmalate/(R)-2-methylmalate dehydratase small subunit: leuD.
* 2-Methylmaleate <=> D-erythro-3-Methylmalate. 2-Methylmaleate + H2O <=> D-erythro-3-Methylmalate (R03898, EC 4.2.1.35). Catalysed by 3-isopropylmalate/(R)-2-methylmalate dehydratase small subunit: leuD.
* D-erythro-3-Methylmalate <=> 2-Oxobutanoate. 2-Oxobutanoate + CO2 + NADH + H+ <=> D-erythro-3-Methylmalate + NAD+ (R00994, EC 1.1.1.85). Catalysed by 3-isopropylmalate dehydrogenase: leuB.
* sn-Glycerol 3-phosphate <=> 1-Acyl-sn-glycerol 3-phosphate. sn-Glycerol 3-phosphate + Acyl-CoA <=> 1-Acyl-sn-glycerol 3-phosphate + CoA (R00851, EC 2.3.1.15). Catalysed by glycerol-3-phosphate O-acyltransferase: plsB (OK023_15715).
* (S)-1-Pyrroline-5-carboxylate <=> L-Proline. L-Proline + NAD+ <=> (S)-1-Pyrroline-5-carboxylate + NADH + H+ (R01248, EC 1.5.1.2). Catalysed by pyrroline-5-carboxylate reductase: proC.
* 1,6-Anhydro-N-acetyl-beta-muramate <=> N-Acetylmuramic acid 6-phosphate. ATP + 1,6-Anhydro-N-acetyl-beta-muramate + H2O <=> ADP + N-Acetylmuramic acid 6-phosphate (R12755, EC 2.7.1.170). Catalysed by anhydro-N-acetylmuramic acid kinase: anmK (OK023_08985).
* alpha-D-Glucose 6-phosphate <=> D-Glucose 1-phosphate. D-Glucose 1-phosphate <=> alpha-D-Glucose 6-phosphate (R00959, EC 5.4.2.2). Catalysed by phosphoglucomutase: pgm.
* L-Arogenate <=> L-Phenylalanine. L-Arogenate <=> L-Phenylalanine + H2O + CO2 (R00691, EC 4.2.1.51). Catalysed by chorismate mutase / prephenate dehydratase: pheA.
* N-Acetyl-D-glucosamine <=> N-Acetyl-D-glucosamine 6-phosphate. ATP + N-Acetyl-D-glucosamine <=> ADP + N-Acetyl-D-glucosamine 6-phosphate (R01201, EC 2.7.1.59). Catalysed by N-acetylglucosamine kinase: nagK (OK023_07545).
* UDP-N-acetyl-alpha-D-glucosamine <=> UDP-N-acetyl-D-mannosamine (R00420, EC 5.1.3.14). Catalysed by UDP-N-acetylglucosamine 2-epimerase (non-hydrolysing): wecB (OK023_18350).
* Ubiquinone + NADH + H+ => Ubiquinol + NAD+. Ubiquinone + NADH + H+ + 4 H+ <=> Ubiquinol + NAD+ + 4 H+ (R11945, EC 7.1.1.2). Catalysed by NADH-quinone oxidoreductase subunit E: nuoE (OK023_10130); NADH-quinone oxidoreductase subunit H: nuoH (OK023_10115); NADH-quinone oxidoreductase subunit I: nuoI (OK023_10110); NADH-quinone oxidoreductase subunit J: nuoJ (OK023_10105); NADH-quinone oxidoreductase subunit K: nuoK (OK023_10100); NADH-quinone oxidoreductase subunit L: nuoL (OK023_10095); NADH-quinone oxidoreductase subunit M: nuoM (OK023_10090); NADH-quinone oxidoreductase subunit N: nuoN (OK023_10085).
* D-Ribose 5-phosphate <=> 5-Phospho-alpha-D-ribose 1-diphosphate. ATP + D-Ribose 5-phosphate <=> AMP + 5-Phospho-alpha-D-ribose 1-diphosphate (R01049, EC 2.7.6.1). Catalysed by ribose-phosphate pyrophosphokinase: prs (OK023_07335).
* 2-Oxoadipate <=> Glutaryl-CoA. 2-Oxoadipate + CoA + NAD+ <=> Glutaryl-CoA + CO2 + NADH + H+ (R01933, EC 1.2.1.-). Catalysed by dihydrolipoyl dehydrogenase: lpdA; 2-oxoglutarate dehydrogenase E2 component (dihydrolipoamide succinyltransferase): odhB.
* (2S)-3-Sulfolactaldehyde <=> (2S)-2,3-Dihydroxypropane-1-sulfonate. (2S)-2,3-Dihydroxypropane-1-sulfonate + NAD+ <=> (2S)-3-Sulfolactaldehyde + NADH + H+ (R10719, EC 1.1.1.373). Catalysed by 4-hydroxybutyrate dehydrogenase / sulfolactaldehyde 3-reductase: yihU (OK023_11785).
* Malonyl-[acyl-carrier protein] + Hexadecanoyl-[acp] <=> 3-Oxostearoyl-[acp]. Hexadecanoyl-[acp] + Malonyl-[acyl-carrier protein] <=> 3-Oxostearoyl-[acp] + Acyl-carrier protein + CO2 (R07762, EC 2.3.1.41). Catalysed by 3-oxoacyl-[acyl-carrier-protein] synthase I: fabB.
* CoA <=> Acyl-carrier protein. CoA + Apo-[acyl-carrier protein] <=> Adenosine 3',5'-bisphosphate + Acyl-carrier protein (R01625, EC 2.7.8.7). Catalysed by holo-[acyl-carrier protein] synthase: acpS (OK023_11555).
* Pantetheine 4'-phosphate <=> Dephospho-CoA. Dephospho-CoA + H2O <=> Pantetheine 4'-phosphate + AMP (R03036, EC 3.6.1.9). Catalysed by nucleoside triphosphate diphosphatase: mazG (OK023_13965).
* (S)-3-Hydroxybutanoyl-CoA <=> (R)-3-Hydroxybutanoyl-CoA (R03276, EC 5.1.2.3). Catalysed by 3-hydroxyacyl-CoA dehydrogenase / enoyl-CoA hydratase / 3-hydroxybutyryl-CoA epimerase: fadJ; 3-hydroxyacyl-CoA dehydrogenase / enoyl-CoA hydratase / 3-hydroxybutyryl-CoA epimerase / enoyl-CoA isomerase: fadB.
* Propanoyl-CoA <=> Propanoyl phosphate. Propanoyl-CoA + Orthophosphate <=> Propanoyl phosphate + CoA (R00921, EC 2.3.1.8). Catalysed by phosphate acetyltransferase: pta.
* Propanoyl-CoA <=> 2-Methylacetoacetyl-CoA. Propanoyl-CoA + Acetyl-CoA <=> CoA + 2-Methylacetoacetyl-CoA (R00927, EC 2.3.1.16). Catalysed by acetyl-CoA acyltransferase: fadI, fadA.
* Fumarate <=> L-Aspartate. L-Aspartate <=> Fumarate + Ammonia (R00490, EC 4.3.1.1). Catalysed by aspartate ammonia-lyase: aspA (OK023_00600).
* L-Glutamate <=> L-Glutamine. L-Glutamine + H2O <=> L-Glutamate + Ammonia (R00256, EC 3.5.1.2, 6.3.5.5). Catalysed by glutaminase: glsB (OK023_03975); carbamoyl-phosphate synthase large subunit: carB; carbamoyl-phosphate synthase small subunit: carA.
* L-Glutamate <=> D-Glutamate (R00260, EC 5.1.1.3). Catalysed by glutamate racemase: murI (OK023_16865).
* 2-Oxoglutarate <=> L-Glutamate. 2 L-Glutamate + NADP+ <=> L-Glutamine + 2-Oxoglutarate + NADPH + H+ (R00114, EC 1.4.1.13). Catalysed by glutamate synthase (NADPH) large chain: gltB.
* L-Glutamate <=> (S)-1-Pyrroline-5-carboxylate. (S)-1-Pyrroline-5-carboxylate + NAD+ + 2 H2O <=> L-Glutamate + NADH + H+ (R00707, EC 1.2.1.88). Catalysed by RHH-type transcriptional regulator, proline utilization regulon repressor / proline dehydrogenase / delta 1-pyrroline-5-carboxylate dehydrogenase: putA.
* L-erythro-4-Hydroxyglutamate <=> L-1-Pyrroline-3-hydroxy-5-carboxylate. L-1-Pyrroline-3-hydroxy-5-carboxylate + NAD+ + 2 H2O <=> L-erythro-4-Hydroxyglutamate + NADH + H+ (R04444, EC 1.2.1.88). Catalysed by RHH-type transcriptional regulator, proline utilization regulon repressor / proline dehydrogenase / delta 1-pyrroline-5-carboxylate dehydrogenase: putA.
* L-erythro-4-Hydroxyglutamate <=> L-1-Pyrroline-3-hydroxy-5-carboxylate. L-1-Pyrroline-3-hydroxy-5-carboxylate + NADP+ + 2 H2O <=> L-erythro-4-Hydroxyglutamate + NADPH + H+ (R04445, EC 1.2.1.88). Catalysed by RHH-type transcriptional regulator, proline utilization regulon repressor / proline dehydrogenase / delta 1-pyrroline-5-carboxylate dehydrogenase: putA.
* L-erythro-4-Hydroxyglutamate <=> L-4-Hydroxyglutamate semialdehyde. L-erythro-4-Hydroxyglutamate + NADH + H+ <=> L-4-Hydroxyglutamate semialdehyde + NAD+ + H2O (R05051, EC 1.2.1.88). Catalysed by RHH-type transcriptional regulator, proline utilization regulon repressor / proline dehydrogenase / delta 1-pyrroline-5-carboxylate dehydrogenase: putA.
* Pyridoxine <=> Pyridoxine phosphate. ATP + Pyridoxine <=> ADP + Pyridoxine phosphate (R01909, EC 2.7.1.35). Catalysed by pyridoxine kinase: pdxY (OK023_08965).
* Glycine <=> L-2-Amino-3-oxobutanoic acid. Acetyl-CoA + Glycine <=> CoA + L-2-Amino-3-oxobutanoic acid (R00371, EC 2.3.1.29). Catalysed by glycine C-acetyltransferase: kbl (OK023_18050).
* Glycine <=> L-Threonine. L-Threonine <=> Glycine + Acetaldehyde (R00751, EC 4.1.2.48). Catalysed by threonine aldolase: ltaE (OK023_05745).
* Ammonia <=> Hydroxylamine. Ammonia + NAD+ + H2O <=> Hydroxylamine + NADH + H+ (R00143, EC 1.7.99.1). Catalysed by hydroxylamine reductase: hcp (OK023_05760).
* Acetate <=> Acetyl adenylate. ATP + Acetate <=> Diphosphate + Acetyl adenylate (R00316, EC 6.2.1.1). Catalysed by acetyl-CoA synthetase: acs.
* Acetyl adenylate <=> Acetyl-CoA. Acetyl adenylate + CoA <=> AMP + Acetyl-CoA (R00236, EC 6.2.1.1). Catalysed by acetyl-CoA synthetase: acs.
* Methylphosphonate <=> alpha-D-Ribose 1-methylphosphonate 5-triphosphate. ATP + Methylphosphonate <=> alpha-D-Ribose 1-methylphosphonate 5-triphosphate + Adenine (R10185, EC 2.7.8.37). Catalysed by alpha-D-ribose 1-methylphosphonate 5-triphosphate synthase subunit PhnH: phnH (OK023_06370); alpha-D-ribose 1-methylphosphonate 5-triphosphate synthase subunit PhnG: phnG (OK023_06365).
* Pyruvate <=> Acetyl-CoA. Acetyl-CoA + Formate <=> CoA + Pyruvate (R00212, EC 2.3.1.54). Catalysed by formate C-acetyltransferase: pflB (OK023_05870).
* Pyruvate <=> (R)-Lactate. (R)-Lactate + NAD+ <=> Pyruvate + NADH + H+ (R00704, EC 1.1.1.28). Catalysed by D-lactate dehydrogenase (quinone): dld (OK023_04930).
* Pyruvate <=> L-Cysteine. L-Cysteine + H2O <=> Hydrogen sulfide + Pyruvate + Ammonia (R00782, EC 4.4.1.13). Catalysed by cysteine-S-conjugate beta-lyase: OK023_08210.
* L-Cystine <=> Thiocysteine. L-Cystine + H2O <=> Pyruvate + Ammonia + Thiocysteine (R02408, EC 4.4.1.13). Catalysed by cysteine-S-conjugate beta-lyase: OK023_08210.
* D-Cysteine <=> Pyruvate. D-Cysteine + H2O <=> Hydrogen sulfide + Ammonia + Pyruvate (R01874, EC 4.4.1.15). Catalysed by D-cysteine desulfhydrase: OK023_07805.
* Pyruvate <=> (R)-Lactate. (R)-Lactate + Quinone <=> Pyruvate + Hydroquinone (R11591, EC 1.1.5.12). Catalysed by D-lactate dehydrogenase (quinone): dld.
* Methylglyoxal <=> Hydroxyacetone. Methylglyoxal + NADPH + H+ <=> Hydroxyacetone + NADP+ (R02528, EC 1.1.1.-). Catalysed by NADP-dependent alcohol dehydrogenase: yqhD (OK023_14665).
* Phosphoenolpyruvate <=> Pyruvate. Nucleoside triphosphate + Pyruvate <=> NDP + Phosphoenolpyruvate (R02320, EC 2.7.1.40). Catalysed by pyruvate kinase: pyk, pykF.
* 2-Oxoglutarate <=> Succinyl-CoA. 2-Oxoglutarate + CoA + NAD+ <=> Succinyl-CoA + CO2 + NADH + H+ (R08549, EC 1.2.1.105). Catalysed by 2-oxoglutarate dehydrogenase E1 component: sucA; dihydrolipoyl dehydrogenase: lpdA; 2-oxoglutarate dehydrogenase E2 component (dihydrolipoamide succinyltransferase): odhB.
* D-Glutamate <=> D-Glutamine. D-Glutamine + H2O <=> D-Glutamate + Ammonia (R01579, EC 3.5.1.2). Catalysed by glutaminase: glsB.
* 4-Hydroxybutanoic acid <=> Succinate semialdehyde. 4-Hydroxybutanoic acid + NAD+ <=> Succinate semialdehyde + NADH + H+ (R01644, EC 1.1.1.61). Catalysed by 4-hydroxybutyrate dehydrogenase / sulfolactaldehyde 3-reductase: yihU.
* 2-Methylprop-2-enoyl-CoA <=> (S)-3-Hydroxyisobutyryl-CoA. 2-Methylprop-2-enoyl-CoA + H2O <=> (S)-3-Hydroxyisobutyryl-CoA (R04224, EC 4.2.1.17). Catalysed by 3-hydroxyacyl-CoA dehydrogenase / enoyl-CoA hydratase / 3-hydroxybutyryl-CoA epimerase: fadJ; 3-hydroxyacyl-CoA dehydrogenase / enoyl-CoA hydratase / 3-hydroxybutyryl-CoA epimerase / enoyl-CoA isomerase: fadB.
* Itaconate <=> Itaconyl-CoA. ATP + Itaconate + CoA <=> ADP + Orthophosphate + Itaconyl-CoA (R02404, EC 6.2.1.5). Catalysed by succinyl-CoA synthetase alpha subunit: sucD; succinyl-CoA synthetase beta subunit: sucC.
* 2-Deoxy-5-keto-D-gluconic acid 6-phosphate <=> 2-Deoxy-5-keto-D-gluconic acid. 2-Deoxy-5-keto-D-gluconic acid + ATP <=> 2-Deoxy-5-keto-D-gluconic acid 6-phosphate + ADP (R05661, EC 2.7.1.92). Catalysed by 5-dehydro-2-deoxygluconokinase: iolC (OK023_16630).
* GTP <=> GMP. GTP + H2O <=> GMP + Diphosphate (R00426, EC 3.6.1.9). Catalysed by nucleoside triphosphate diphosphatase: mazG.
* GTP <=> Guanosine 3'-diphosphate 5'-triphosphate. ATP + GTP <=> AMP + Guanosine 3'-diphosphate 5'-triphosphate (R00429, EC 2.7.6.5). Catalysed by GTP pyrophosphokinase: relA (OK023_13970); GTP diphosphokinase / guanosine-3',5'-bis(diphosphate) 3'-diphosphatase: spoT (OK023_17115).
* Guanosine 3'-diphosphate 5'-triphosphate <=> Guanosine 3',5'-bis(diphosphate). Guanosine 3'-diphosphate 5'-triphosphate + H2O <=> Guanosine 3',5'-bis(diphosphate) + Orthophosphate (R03409, EC 3.6.1.11, 3.6.1.40). Catalysed by exopolyphosphatase / guanosine-5'-triphosphate,3'-diphosphate pyrophosphatase: ppx (OK023_11060), ppx (OK023_18320).
* Guanosine 3',5'-bis(diphosphate) <=> GDP. Guanosine 3',5'-bis(diphosphate) + H2O <=> GDP + Diphosphate (R00336, EC 3.1.7.2). Catalysed by GTP diphosphokinase / guanosine-3',5'-bis(diphosphate) 3'-diphosphatase: spoT.
* GDP <=> GTP. GTP + Pyruvate <=> GDP + Phosphoenolpyruvate (R00430, EC 2.7.1.40). Catalysed by pyruvate kinase: pyk, pykF.
* Guanine <=> GMP. GMP + Diphosphate <=> Guanine + 5-Phospho-alpha-D-ribose 1-diphosphate (R01229, EC 2.4.2.22, 2.4.2.8). Catalysed by hypoxanthine phosphoribosyltransferase: hpt (OK023_04145); xanthine phosphoribosyltransferase: gpt (OK023_14050).
* Xanthine <=> Xanthosine 5'-phosphate. Xanthosine 5'-phosphate + Diphosphate <=> Xanthine + 5-Phospho-alpha-D-ribose 1-diphosphate (R02142, EC 2.4.2.22, 2.4.2.8). Catalysed by hypoxanthine phosphoribosyltransferase: hpt; xanthine phosphoribosyltransferase: gpt.
* Xanthosine 5'-phosphate <=> Xanthosine. Xanthosine 5'-phosphate + H2O <=> Xanthosine + Orthophosphate (R02719, EC 3.1.3.5). Catalysed by 5'/3'-nucleotidase: surE.
* Xanthosine <=> Xanthine. Xanthosine + Orthophosphate <=> Xanthine + alpha-D-Ribose 1-phosphate (R02297, EC 2.4.2.1). Catalysed by purine-nucleoside phosphorylase: deoD; purine/pyrimidine-nucleoside phosphorylase: ppnP.
* Deoxyguanosine <=> dGMP. dGMP + H2O <=> Deoxyguanosine + Orthophosphate (R01968, EC 3.1.3.5, 3.1.3.89). Catalysed by 5'/3'-nucleotidase: surE; 5'-deoxynucleotidase: yfbR (OK023_10160).
* Deoxyguanosine <=> Guanine. Deoxyguanosine + Orthophosphate <=> Guanine + 2-Deoxy-D-ribose 1-phosphate (R01969, EC 2.4.2.1). Catalysed by purine-nucleoside phosphorylase: deoD.
* GTP <=> dGTP. GTP + Formate <=> dGTP + CO2 + H2O (R11633, EC 1.1.98.6). Catalysed by ribonucleoside-triphosphate reductase (formate): nrdD (OK023_01110).
* Dihydrofolate <=> Folate. Dihydrofolate + NAD+ <=> Folate + NADH + H+ (R02235, EC 1.5.1.3). Catalysed by dihydrofolate reductase: folA.
* Folate <=> Tetrahydrofolate. Tetrahydrofolate + 2 NAD+ <=> Folate + 2 NADH + 2 H+ (R00937, EC 1.5.1.3). Catalysed by dihydrofolate reductase: folA.
* Tetrahydrofolate <=> 10-Formyltetrahydrofolate. 10-Formyltetrahydrofolate + H2O <=> Formate + Tetrahydrofolate (R00944, EC 3.5.1.10). Catalysed by formyltetrahydrofolate deformylase: purU (OK023_08095).
* Tetrahydrofolate <=> 10-Formyltetrahydrofolate. L-Methionyl-tRNA + 10-Formyltetrahydrofolate <=> Tetrahydrofolate + N-Formylmethionyl-tRNA (R03940, EC 2.1.2.9). Catalysed by methionyl-tRNA formyltransferase: fmt (OK023_15905).
* Folate <=> Tetrahydrofolate. Tetrahydrofolate + 2 NADP+ <=> Folate + 2 NADPH + 2 H+ (R00940, EC 1.5.1.3). Catalysed by dihydrofolate reductase: folA.
* Dihydrofolate <=> Folate. Dihydrofolate + NADP+ <=> Folate + NADPH + H+ (R02236, EC 1.5.1.3). Catalysed by dihydrofolate reductase: folA.
* Thiosulfate <=> Sulfite. Thiosulfate + Cyanide ion <=> Sulfite + Thiocyanate (R01931, EC 2.8.1.1). Catalysed by thiosulfate sulfurtransferase: glpE (OK023_16515).
* P1,P4-Bis(5'-adenosyl)tetraphosphate <=> ADP. P1,P4-Bis(5'-adenosyl)tetraphosphate + H2O <=> 2 ADP (R00125, EC 3.6.1.41). Catalysed by bis(5'-nucleosyl)-tetraphosphatase (symmetrical): apaH (OK023_02750).
* AMP <=> Adenine. AMP + H2O <=> Adenine + D-Ribose 5-phosphate (R00182, EC 3.2.2.4). Catalysed by pyrimidine/purine-5'-nucleotide nucleosidase: ppnN (OK023_12105).
* Adenosine <=> Adenine. Adenosine + Orthophosphate <=> Adenine + alpha-D-Ribose 1-phosphate (R01561, EC 2.4.2.1). Catalysed by purine-nucleoside phosphorylase: deoD; purine/pyrimidine-nucleoside phosphorylase: ppnP.
* AMP <=> Adenine. AMP + Diphosphate <=> Adenine + 5-Phospho-alpha-D-ribose 1-diphosphate (R00190, EC 2.4.2.7). Catalysed by adenine phosphoribosyltransferase: apt (OK023_13080).
* ATP <=> AMP. ATP + H2O <=> AMP + Diphosphate (R00087, EC 3.6.1.9). Catalysed by nucleoside triphosphate diphosphatase: mazG.
* 3',5'-Cyclic AMP <=> AMP. 3',5'-Cyclic AMP + H2O <=> AMP (R00191, EC 3.1.4.53). Catalysed by 3',5'-cyclic-AMP phosphodiesterase: cpdA (OK023_14785).
* dATP <=> dADP. dATP + Pyruvate <=> dADP + Phosphoenolpyruvate (R01138, EC 2.7.1.40). Catalysed by pyruvate kinase: pyk, pykF.
* dAMP <=> Deoxyadenosine. dAMP + H2O <=> Deoxyadenosine + Orthophosphate (R02088, EC 3.1.3.5, 3.1.3.89). Catalysed by 5'/3'-nucleotidase: surE; 5'-deoxynucleotidase: yfbR.
* Deoxyadenosine <=> Deoxyinosine. Deoxyadenosine + H2O <=> Deoxyinosine + Ammonia (R02556, EC 3.5.4.4). Catalysed by adenosine deaminase: add.
* Deoxyadenosine <=> Adenine. Deoxyadenosine + Orthophosphate <=> Adenine + 2-Deoxy-D-ribose 1-phosphate (R02557, EC 2.4.2.1). Catalysed by purine-nucleoside phosphorylase: deoD.
* ATP <=> dATP. ATP + Formate <=> dATP + CO2 + H2O (R11634, EC 1.1.98.6). Catalysed by ribonucleoside-triphosphate reductase (formate): nrdD.
* Methanesulfonic acid <=> Sulfite. Methanesulfonic acid + Reduced FMN + Oxygen <=> FMN + Sulfite + H2O + Formaldehyde (R10206, EC 1.14.14.34, 1.14.14.5). Catalysed by alkanesulfonate monooxygenase: ssuD (OK023_06050).
* Cob(I)yrinate a,c diamide <=> Adenosyl cobyrinate a,c diamide. Cob(I)yrinate a,c diamide + ATP <=> Adenosyl cobyrinate a,c diamide + Triphosphate (R05220, EC 2.5.1.17). Catalysed by cob(I)alamin adenosyltransferase: cobO.
* 1-(5'-Phosphoribosyl)-5-amino-4-imidazolecarboxamide <=> 5-Amino-4-imidazolecarboxyamide. 1-(5'-Phosphoribosyl)-5-amino-4-imidazolecarboxamide + Diphosphate <=> 5-Amino-4-imidazolecarboxyamide + 5-Phospho-alpha-D-ribose 1-diphosphate (R04378, EC 2.4.2.7). Catalysed by adenine phosphoribosyltransferase: apt.
* Hypoxanthine <=> Deoxyinosine. Deoxyinosine + Orthophosphate <=> Hypoxanthine + 2-Deoxy-D-ribose 1-phosphate (R02748, EC 2.4.2.1). Catalysed by purine-nucleoside phosphorylase: deoD.
* IMP <=> Hypoxanthine. IMP + Diphosphate <=> Hypoxanthine + 5-Phospho-alpha-D-ribose 1-diphosphate (R01132, EC 2.4.2.8). Catalysed by hypoxanthine phosphoribosyltransferase: hpt.
* 3-Methyl-2-oxobutanoic acid <=> L-Valine. L-Valine + Pyruvate <=> 3-Methyl-2-oxobutanoic acid + L-Alanine (R01215, EC 2.6.1.66). Catalysed by alanine-synthesizing transaminase: OK023_10155.
* 2-Oxobutanoate <=> Propanoyl-CoA. 2-Oxobutanoate + CoA <=> Propanoyl-CoA + Formate (R06987, EC 2.3.1.54). Catalysed by formate C-acetyltransferase: pflB.
* D-Fructose <=> D-Fructose 6-phosphate. ATP + D-Fructose <=> ADP + D-Fructose 6-phosphate (R00760, EC 2.7.1.4). Catalysed by fructokinase: mak (OK023_13435).
* D-Fructose 1-phosphate <=> D-Fructose 1,6-bisphosphate. ATP + D-Fructose 1-phosphate <=> ADP + D-Fructose 1,6-bisphosphate (R13203, EC 2.7.1.56). Catalysed by 1-phosphofructokinase: fruK (OK023_09645).
* alpha-D-Glucose <=> beta-D-Glucose (R01602, EC 5.1.3.3). Catalysed by aldose 1-epimerase: galM.
* beta-D-Glucose <=> beta-D-Glucose 6-phosphate. ATP + beta-D-Glucose <=> ADP + beta-D-Glucose 6-phosphate (R01600, EC 2.7.1.2). Catalysed by glucokinase: glk.
* alpha-D-Glucose 6-phosphate <=> alpha-D-Glucose. Protein N(pi)-phospho-L-histidine + D-Glucose <=> Protein histidine + alpha-D-Glucose 6-phosphate (R02738, EC 2.7.1.199). Catalysed by sugar PTS system EIIA component: crr (OK023_10780); glucose PTS system EIICB or EIICBA component: ptsG (OK023_06835); maltose/glucose PTS system EIICB component: malX (OK023_08215).
* CTP <=> CMP. CTP + H2O <=> CMP + Diphosphate (R00515, EC 3.6.1.9). Catalysed by nucleoside triphosphate diphosphatase: mazG.
* CMP <=> Cytosine. CMP + H2O <=> Cytosine + D-Ribose 5-phosphate (R00510, EC 3.2.2.10). Catalysed by pyrimidine/purine-5'-nucleotide nucleosidase: ppnN.
* CMP <=> Cytidine. CMP + H2O <=> Cytidine + Orthophosphate (R00511, EC 3.1.3.5). Catalysed by 5'/3'-nucleotidase: surE.
* Cytidine <=> Cytosine. Cytidine + Orthophosphate <=> Cytosine + alpha-D-Ribose 1-phosphate (R02296, EC 2.4.2.2). Catalysed by purine/pyrimidine-nucleoside phosphorylase: ppnP.
* CMP <=> Cytidine. ATP + Cytidine <=> ADP + CMP (R00513, EC 2.7.1.48). Catalysed by uridine kinase: udk (OK023_05500).
* CMP <=> Cytidine. UTP + Cytidine <=> UDP + CMP (R00516). Catalysed by uridine kinase: udk.
* CMP <=> Cytidine. GTP + Cytidine <=> GDP + CMP (R00517, EC 2.7.1.48). Catalysed by uridine kinase: udk.
* CMP <=> Cytidine. dATP + Cytidine <=> dADP + CMP (R01548). Catalysed by uridine kinase: udk.
* CMP <=> Cytidine. dGTP + Cytidine <=> dGDP + CMP (R02091). Catalysed by uridine kinase: udk.
* CMP <=> Cytidine. dCTP + Cytidine <=> dCDP + CMP (R02371). Catalysed by uridine kinase: udk.
* CMP <=> Cytidine. dUTP + Cytidine <=> dUDP + CMP (R02372). Catalysed by uridine kinase: udk.
* CDP <=> CMP. ATP + CMP <=> ADP + CDP (R00512, EC 2.7.4.25). Catalysed by CMP/dCMP kinase: cmk (OK023_05905).
* dCTP <=> dUTP. dCTP + H2O <=> dUTP + Ammonia (R02325, EC 3.5.4.13). Catalysed by dCTP deaminase: dcd (OK023_05505).
* dUDP <=> dUMP. ATP + dUMP <=> ADP + dUDP (R02098, EC 2.7.4.9). Catalysed by dTMP kinase: tmk.
* dUTP <=> UTP. UTP + Formate <=> dUTP + CO2 + H2O (R11635, EC 1.1.98.6). Catalysed by ribonucleoside-triphosphate reductase (formate): nrdD.
* CTP <=> dCTP. CTP + Formate <=> dCTP + CO2 + H2O (R11636, EC 1.1.98.6). Catalysed by ribonucleoside-triphosphate reductase (formate): nrdD.
* Chitobiose <=> N-Acetyl-D-glucosamine. Chitobiose + H2O <=> 2 N-Acetyl-D-glucosamine (R00022, EC 3.2.1.52). Catalysed by beta-N-acetylhexosaminidase: nagZ (OK023_07500).
* Uroporphyrinogen I <=> Coproporphyrinogen I. Uroporphyrinogen I <=> Coproporphyrinogen I + 4 CO2 (R04972, EC 4.1.1.37). Catalysed by uroporphyrinogen decarboxylase: hemE.
* Heme <=> Heme O. Heme + H2O + trans,trans-Farnesyl diphosphate <=> Heme O + Diphosphate (R07411, EC 2.5.1.141). Catalysed by heme o synthase: cyoE (OK023_13275).
* Hydroxyproline <=> L-1-Pyrroline-3-hydroxy-5-carboxylate. Hydroxyproline + NAD+ <=> L-1-Pyrroline-3-hydroxy-5-carboxylate + NADH + H+ (R03291, EC 1.5.1.2). Catalysed by pyrroline-5-carboxylate reductase: proC.
* Hydroxyproline <=> L-1-Pyrroline-3-hydroxy-5-carboxylate. Hydroxyproline + NADP+ <=> L-1-Pyrroline-3-hydroxy-5-carboxylate + NADPH + H+ (R03293, EC 1.5.1.2). Catalysed by pyrroline-5-carboxylate reductase: proC.
* alpha-D-Ribose 1-phosphate <=> D-Ribose 5-phosphate (R01057, EC 5.4.2.2, 5.4.2.7). Catalysed by phosphoglucomutase: pgm; phosphopentomutase: deoB (OK023_02510).
* UMP <=> UTP. UTP + H2O <=> UMP + Diphosphate (R00662, EC 3.6.1.9). Catalysed by nucleoside triphosphate diphosphatase: mazG.
* UMP <=> Uridine. UMP + H2O <=> Uridine + Orthophosphate (R00963, EC 3.1.3.5). Catalysed by 5'/3'-nucleotidase: surE.
* UMP <=> Uracil. UMP + Diphosphate <=> Uracil + 5-Phospho-alpha-D-ribose 1-diphosphate (R00966, EC 2.4.2.9). Catalysed by uracil phosphoribosyltransferase: upp (OK023_11020).
* UMP <=> Uridine. UTP + Uridine <=> UDP + UMP (R00967). Catalysed by uridine kinase: udk.
* UMP <=> Uridine. GTP + Uridine <=> GDP + UMP (R00968, EC 2.7.1.48). Catalysed by uridine kinase: udk.
* UMP <=> Uridine. ITP + Uridine <=> IDP + UMP (R00970). Catalysed by uridine kinase: udk.
* UMP <=> Uridine. dGTP + Uridine <=> dGDP + UMP (R01880). Catalysed by uridine kinase: udk.
* UMP <=> Uridine. dTTP + Uridine <=> dTDP + UMP (R02097). Catalysed by uridine kinase: udk.
* UMP <=> Uridine. dCTP + Uridine <=> dCDP + UMP (R02327). Catalysed by uridine kinase: udk.
* UMP <=> Uridine. dUTP + Uridine <=> dUDP + UMP (R02332). Catalysed by uridine kinase: udk.
* UMP <=> Uracil. UMP + H2O <=> Uracil + D-Ribose 5-phosphate (R12955, EC 3.2.2.10). Catalysed by pyrimidine/purine-5'-nucleotide nucleosidase: ppnN.
* Riboflavin <=> FMN. FMN + H2O <=> Riboflavin + Orthophosphate (R00548, EC 3.1.3.102). Catalysed by FMN hydrolase / 5-amino-6-(5-phospho-D-ribitylamino)uracil phosphatase: yigB.
* Inositol 1-phosphate <=> myo-Inositol. Inositol 1-phosphate + H2O <=> myo-Inositol + Orthophosphate (R01185, EC 3.1.3.25). Catalysed by myo-inositol-1(or 4)-monophosphatase: suhB.
* 2-Polyprenyl-6-methoxyphenol <=> 2-Polyprenyl-6-methoxy-1,4-benzoquinone. 2-Polyprenyl-6-methoxyphenol + Oxygen <=> 2-Polyprenyl-6-methoxy-1,4-benzoquinone + H2O (R08773, EC 1.14.13.-). Catalysed by 2-octaprenyl-6-methoxyphenol hydroxylase: ubiH.
* Links Ubiquinol and Ubiquinone. 2 Ubiquinol + Oxygen + 8 H+ <=> 2 Ubiquinone + 2 H2O + 8 H+ (R11335, EC 7.1.1.3). Catalysed by cytochrome o ubiquinol oxidase subunit I: cyoB (OK023_13260).
* L-Homocysteine <=> L-Methionine. S-Methyl-L-methionine + L-Homocysteine <=> 2 L-Methionine (R11063, EC 2.1.1.10). Catalysed by homocysteine S-methyltransferase: mmuM (OK023_10855).
* meso-2,6-Diaminoheptanedioate <=> UDP-N-acetylmuramoyl-L-alanyl-gamma-D-glutamyl-meso-2,6-diaminopimelate. ATP + UDP-N-acetylmuramoyl-L-alanyl-D-glutamate + meso-2,6-Diaminoheptanedioate <=> ADP + Orthophosphate + UDP-N-acetylmuramoyl-L-alanyl-gamma-D-glutamyl-meso-2,6-diaminopimelate (R02788, EC 6.3.2.13). Catalysed by UDP-N-acetylmuramoyl-L-alanyl-D-glutamate--2,6-diaminopimelate ligase: murE (OK023_02975).
* UDP-N-acetylmuramoyl-L-alanyl-gamma-D-glutamyl-meso-2,6-diaminopimelate <=> UDP-N-acetylmuramoyl-L-alanyl-D-glutamyl-6-carboxy-L-lysyl-D-alanyl-D-alanine. ATP + UDP-N-acetylmuramoyl-L-alanyl-gamma-D-glutamyl-meso-2,6-diaminopimelate + D-Alanyl-D-alanine <=> ADP + Orthophosphate + UDP-N-acetylmuramoyl-L-alanyl-D-glutamyl-6-carboxy-L-lysyl-D-alanyl-D-alanine (R04617, EC 6.3.2.10). Catalysed by UDP-N-acetylmuramoyl-tripeptide--D-alanyl-D-alanine ligase: murF (OK023_02980).
* UDP-N-acetylmuramoyl-L-alanyl-D-glutamyl-6-carboxy-L-lysyl-D-alanyl-D-alanine <=> Undecaprenyl-diphospho-N-acetylmuramoyl-L-alanyl-D-glutamyl-meso-2,6-diaminopimeloyl-D-alanyl-D-alanine. UDP-N-acetylmuramoyl-L-alanyl-D-glutamyl-6-carboxy-L-lysyl-D-alanyl-D-alanine + di-trans,poly-cis-Undecaprenyl phosphate <=> UMP + Undecaprenyl-diphospho-N-acetylmuramoyl-L-alanyl-D-glutamyl-meso-2,6-diaminopimeloyl-D-alanyl-D-alanine (R05630, EC 2.7.8.13). Catalysed by phospho-N-acetylmuramoyl-pentapeptide-transferase: mraY (OK023_02985).
* Undecaprenyl-diphospho-N-acetylmuramoyl-L-alanyl-D-glutamyl-meso-2,6-diaminopimeloyl-D-alanyl-D-alanine <=> Undecaprenyl-diphospho-N-acetylmuramoyl-(N-acetylglucosamine)-L-alanyl-D-glutamyl-meso-2,6-diaminopimeloyl-D-alanyl-D-alanine. Undecaprenyl-diphospho-N-acetylmuramoyl-L-alanyl-D-glutamyl-meso-2,6-diaminopimeloyl-D-alanyl-D-alanine + UDP-N-acetyl-alpha-D-glucosamine <=> Undecaprenyl-diphospho-N-acetylmuramoyl-(N-acetylglucosamine)-L-alanyl-D-glutamyl-meso-2,6-diaminopimeloyl-D-alanyl-D-alanine + UDP (R05032, EC 2.4.1.227). Catalysed by UDP-N-acetylglucosamine--N-acetylmuramyl-(pentapeptide) pyrophosphoryl-undecaprenol N-acetylglucosamine transferase: murG (OK023_03000).
* UDP-glucose <=> D-Glucose 1-phosphate. UDP-glucose + H2O <=> UMP + D-Glucose 1-phosphate (R00287, EC 3.6.1.9). Catalysed by nucleoside triphosphate diphosphatase: mazG.
* O-Succinyl-L-homoserine <=> 2-Oxobutanoate. O-Succinyl-L-homoserine + H2O <=> 2-Oxobutanoate + Succinate + Ammonia (R00999, EC 2.5.1.48). Catalysed by cystathionine gamma-synthase: metB.
